SRR9275152.asm1 (Gibbons-Lab/2021_microbiome_course_data): Pyruvate metabolism
Organism: an organism or community that the file does not name
18 reactions and 24 genes.
The model file names no subsystems; reactions are grouped by the subsystem or pathway that their identifiers have in BiGG, VMH, KEGG or MetaCyc, so a group may be only a fragment of its pathway.

- Acetate + ATP <-> Acetyl-adenylate + Diphosphate in the cytosol. AADb, encoded by k141_100_7.
- Acetyl-adenylate + Coenzyme A <-> Acetyl-CoA + AMP in the cytosol. AADa, encoded by k141_100_7.
- Acetaldehyde + Coenzyme A + Nicotinamide adenine dinucleotide <-> Acetyl-CoA + H+ + Nicotinamide adenine dinucleotide - reduced in the cytosol. Acetaldehyde dehydrogenase (acetylating) (EC 1.2.1.10), encoded by k141_102_78 or k141_126_26.
- Acetyl-CoA + Phosphate <-> Acetyl phosphate + Coenzyme A in the cytosol. Phosphotransacetylase (EC 2.3.1.8), encoded by k141_104_21 or k141_17_8 or k141_89_64.
- Acetate + ATP <-> Acetyl phosphate + ADP in the cytosol. Acetate kinase (EC 2.7.2.1, 2.7.2.15), encoded by k141_17_7 or k141_69_42.
- Acetate + Succinyl-CoA <-> Acetyl-CoA + Succinate in the cytosol. Succinyl-CoA:acetate CoA transferase (EC 2.8.3.18), encoded by k141_114_18.
- Hydroxy ethyl Thiamin diphosphate + Lipoamide <-> S-Acetyldihydrolipoamide + Thiamine diphosphate in the cytosol. 2-alpha-Hydroxyethylthiamine diphosphate lipoamide, no gene assigned.
- Acetate + ATP + Coenzyme A -> Acetyl-CoA + AMP + Diphosphate in the cytosol. Acetyl-CoA synthetase (EC 6.2.1.1), encoded by k141_100_7 or k141_64_28.
- Acetol cytosol + H+ + Nicotinamide adenine dinucleotide phosphate - reduced -> (S)-Propane-1,2-diol + Nicotinamide adenine dinucleotide phosphate in the cytosol. Aldose reductase (acetol), encoded by k141_126_26.
- D-Lactate + Nicotinamide adenine dinucleotide <-> H+ + Nicotinamide adenine dinucleotide - reduced + Pyruvate in the cytosol. D-lactate dehydrogenase (EC 1.1.1.28), encoded by k141_149_45.
- D-3-Amino-isobutanoate + Pyruvate <-> 2-Methyl-3-oxopropanoate + L-Alanine in the cytosol. D3AIBT, no gene assigned.
- Coenzyme A + Pyruvate -> Acetyl-CoA + Formate in the cytosol. Pyruvate formate lyase (EC 2.3.1.54), encoded by k141_2_5 or k141_69_2 or (k141_2_5 and k141_2_6) or (k141_69_2 and k141_69_3).
- Coenzyme A + Flavodoxin (oxidized) - obsolete + H+ + Pyruvate -> Acetyl-CoA + CO2 + Flavodoxin (reduced) - obsolete in the cytosol. Pyruvate flavodoxin oxidoreductase (EC 1.2.7.-, 1.2.7.1), encoded by k141_34_8 and k141_36_3.
- ATP [cytosol] + H2O [cytosol] + Sodium [cytosol] -> ADP [cytosol] + H+ [cytosol] + Sodium [extracellular space] + Phosphate [cytosol]. Sodium transport out via ABC system (EC 3.6.3.15, 3.6.3.7), encoded by k141_49_28 or (k141_148_3 and k141_148_4).
- H+ + Oxaloacetate -> CO2 + Pyruvate in the cytosol. Oxaloacetate decarboxylase (EC 1.1.1.38, 1.1.1.40, 4.1.1.3), encoded by k141_149_56 or k141_89_64 or (k141_149_56 and k141_99_14).
- H+ [cytosol] + 2 Sodium [cytosol] + Oxaloacetate [cytosol] -> CO2 [cytosol] + 2 Sodium [periplasm] + Pyruvate [cytosol]. Oxaloacetate decarboxylase sodium pump, encoded by k141_149_56 and k141_71_14.
- Acetaldehyde + H+ + Nicotinamide adenine dinucleotide - reduced <-> Ethanol + Nicotinamide adenine dinucleotide in the cytosol. Alcohol dehydrogenase  reverse rxn  acetaldehyde   ethanol (EC 1.1.1.1, 1.1.1.71), encoded by k141_77_11.
- Ethanol + Nicotinamide adenine dinucleotide <-> Acetaldehyde + H+ + Nicotinamide adenine dinucleotide - reduced in the cytosol. Alcohol dehydrogenase (ethanol) (EC 1.1.1.1, 1.1.1.71), encoded by k141_102_78 or k141_126_26.